Methylibium_0 (cgj-tang/MAMBO_MCMC_run): D-Glutamine and D-glutamate metabolism
Organism: an organism or community that the file does not name
3 reactions and 3 genes.
The model file names no subsystems; reactions are grouped by the subsystem or pathway that their identifiers have in BiGG, VMH, KEGG or MetaCyc, so a group may be only a fragment of its pathway.

reaction | equation | compartment | EC | gene rule | PMID
L-Glutamate racemase | L-Glutamate <-> D-Glutamate | cytosol_0 | 5.1.1.3 | kb|g.1421.peg.298 | -
UDP-N-acetylmuramoyl-L-alanine:D-glutamate ligase(ADP-forming) | ATP + D-Glutamate + UDP-N-acetylmuramoyl-L-alanine -> ADP + Phosphate + H+ + UDP-N-acetylmuramoyl-L-alanyl-D-glutamate | cytosol_0 | 6.3.2.9 | kb|g.1421.peg.3768 | -
UDP-N-acetylmuramate:L-alanine ligase (ADP-forming) | ATP + L-Alanine + UDP-MurNAc -> ADP + Phosphate + H+ + UDP-N-acetylmuramoyl-L-alanine | cytosol_0 | 6.3.2.8 | kb|g.1421.peg.3057 | -